# Leucine Biosynthesis (SMP0394918)

Organism: Raoultella planticola ATCC 33531
Category: Metabolite Pathway / Metabolic
Propagated by homology from SMP0000831

## Description
Leucine biosynthesis involves a five-step conversion process starting with the valine precursor 2-keto-isovalerate interacting with acetyl-CoA and water through a 2-isopropylmalate synthase resulting in Coenzyme A, hydrogen Ion and 2-isopropylmalic acid. The latter compound reacts with isopropylmalate isomerase which dehydrates the compound resulting in a Isopropylmaleate. This compound reacts with water through a isopropylmalate isomerase resulting in 3-isopropylmalate. This compound interacts with a NAD-driven D-malate / 3-isopropylmalate dehydrogenase results in 2-isopropyl-3-oxosuccinate. This compound interacts spontaneously with hydrogen resulting in the release of carbon dioxide and ketoleucine. Ketoleucine interacts in a reversible reaction with L-glutamic acid through a branched-chain amino-acid aminotransferase resulting in Oxoglutaric acid and L-leucine. L-leucine can then be exported outside the cytoplasm through a transporter: L-amino acid efflux transporter. In the final step, ketoleucine can be catalyzed to form L-leucine by branched-chain amino-acid aminotransferase (IlvE) and tyrosine aminotransferase (TryB). L-Glutamic acid can also be transformed into oxoglutaric acid by these two enzymes. Tyrosine aminotransferase can be suppressed by lecuine, and inhibited by 2-keto-isovarlerate and its end product, tyrosine. 2-ketoisocaproate can not be introduced if 2-keto-isovarlerate inhibit TyrB and IlvE is absent.